One subsystem of AGORA2 Vibrio parahaemolyticus AN 5034, a genome-scale metabolic model of Vibrio parahaemolyticus AN 5034, version 2.01: 23 reactions and 22 genes.

1. Carbamoyl-Phosphate Synthase (Glutamine-Hydrolysing), EC 6.3.5.5
   2 ATP + L-glutamine + H2O + Bicarbonate => 2 ADP + Carbamoyl phosphate + L-glutamate + 2 H+ + phosphate  (cytosol)
   Genes: 563773.3.7_4.peg or 563773.3.8_1.peg

2. aspartate carbamoyltransferase, EC 2.1.3.2
   L-aspartate + Carbamoyl phosphate => N-Carbamoyl-L-aspartate + H+ + phosphate  (cytosol)
   Genes: 563773.3.3155_5.peg

3. Dihydroorotase, EC 3.5.2.3
   (S)-dihydroorotate + H2O <=> N-Carbamoyl-L-aspartate + H+  (cytosol)
   Genes: 563773.3.4667_6.peg

4. CTP Synthase (Glutamine), EC 6.3.4.2
   ATP + L-glutamine + H2O + UTP => ADP + CTP + L-glutamate + 2 H+ + phosphate  (cytosol)
   Genes: 563773.3.2787_19.peg

5. dihydoorotic acid dehydrogenase (quinone8), EC 1.3.5.2
   (S)-dihydroorotate + Ubiquinone-8 => Orotate + Ubiquinol-8  (cytosol)
   Genes: 563773.3.2521_12.peg

6. Orotidine-5-phosphate pyrophosphate phosphoribosyltransferase, EC 2.4.2.10
   Orotate + 5-Phospho-alpha-D-ribose 1-diphosphate => Orotidine 5-phosphate + Diphosphate  (cytosol)
   Genes: 563773.3.1670_13.peg

7. Orotidine-5-Phosphate Decarboxylase, EC 4.1.1.23
   H+ + Orotidine 5-phosphate => CO2 + UMP  (cytosol)
   Genes: 563773.3.4673_14.peg

8. dihydroorotic acid (menaquinone-8), EC 1.3.5.2
   (S)-dihydroorotate + Menaquinone 8 => Menaquinol 8 + Orotate  (cytosol)
   Genes: 563773.3.2521_12.peg

9. Uridine Kinase (ATP:Uridine), EC 2.7.1.213, 2.7.1.48
   ATP + Uridine => ADP + H+ + UMP  (cytosol)
   Genes: VIPARAN5034_RS16795 or WP_005461598.1

10. cytidine kinase (dCTP:Cytidine), EC 2.7.1.48
   Cytidine + dCTP => CMP + dCDP + H+  (cytosol)
   Genes: VIPARAN5034_RS16795

11. cytidine kinase (dUTP:Cytidine), EC 2.7.1.48
   Cytidine + dUTP => CMP + dUDP + H+  (cytosol)
   Genes: VIPARAN5034_RS16795

12. cytidine kinase (dATP:Cytidine), EC 2.7.1.48
   Cytidine + dATP => CMP + dADP + H+  (cytosol)
   Genes: VIPARAN5034_RS16795

13. cytidine kinase (dGTP:Cytidine), EC 2.7.1.48
   Cytidine + dGTP => CMP + dGDP + H+  (cytosol)
   Genes: VIPARAN5034_RS16795

14. cytidine kinase (dTTP:Cytidine), EC 2.7.1.48
   Cytidine + dTTP => CMP + dTDP + H+  (cytosol)
   Genes: VIPARAN5034_RS16795

15. uridine kinase (GTP:Uridine), EC 2.7.1.48
   GTP + Uridine => GDP + H+ + UMP  (cytosol)
   Genes: VIPARAN5034_RS16795 or WP_005461598.1

16. uridine kinase (ITP:Uridine), EC 2.7.1.48
   ITP(3-) + Uridine => H+ + IDP(3-) + UMP  (cytosol)
   Genes: VIPARAN5034_RS16795 or WP_005461598.1

17. uridine kinase (UTP:Uridine), EC 2.7.1.48
   Uridine + UTP => H+ + UDP + UMP  (cytosol)
   Genes: VIPARAN5034_RS16795

18. uridine kinase (dCTP:Uridine), EC 2.7.1.48
   dCTP + Uridine => dCDP + H+ + UMP  (cytosol)
   Genes: VIPARAN5034_RS16795

19. uridine kinase (dUTP:Uridine), EC 2.7.1.48
   dUTP + Uridine => dUDP + H+ + UMP  (cytosol)
   Genes: VIPARAN5034_RS16795

20. uridine kinase (dATP:Uridine), EC 2.7.1.48
   dATP + Uridine => dADP + H+ + UMP  (cytosol)
   Genes: VIPARAN5034_RS16795

21. uridine kinase (dGTP:Uridine), EC 2.7.1.48
   dGTP + Uridine => dGDP + H+ + UMP  (cytosol)
   Genes: VIPARAN5034_RS16795

22. uridine kinase (dTTP:Uridine), EC 2.7.1.48
   dTTP + Uridine => dTDP + H+ + UMP  (cytosol)
   Genes: VIPARAN5034_RS16795

23. yUMP synthetase, EC 4.2.1.70
   alpha-D-Ribose 5-phosphate + uracil <=> H2O + Pseudouridine 5-phosphate  (cytosol)
   Genes: (VIPARAN5034_RS13320 and VIPARAN5034_RS14660) or ((VIPARAN5034_RS00450 or WP_005460300.1) and (VIPARAN5034_RS03795 or WP_005481826.1) and (VIPARAN5034_RS21770 or VIPARAN5034_RS15910) and VIPARAN5034_RS05450 and (WP_005461586.1 or VIPARAN5034_RS16825) and VIPARAN5034_RS04770)

Subsystem: Pyrimidine synthesis